One subsystem of SRR9220016.asm1 (Gibbons-Lab/2021_microbiome_course_data), a genome-scale metabolic model of an organism or community that the file does not name: 10 reactions and 20 genes.
The model file names no subsystems; reactions are grouped by the subsystem or pathway that their identifiers have in BiGG, VMH, KEGG or MetaCyc, so a group may be only a fragment of its pathway.

1. Alanine racemase, EC 5.1.1.1
   L-Alanine <-> D-Alanine  (cytosol)
   Genes: k141_113_153 or k141_51_198 or k141_68_3 or k141_74_18
   Rhea 20249, 20250; KEGG R00401; MetaNetX MNXR95693

2. D-Amino acid dehydrogenase, EC 1.4.99.1
   D-Alanine + FAD + H2O -> FADH2 + Ammonium + Pyruvate  (cytosol)
   Genes: k141_74_17
   MetaNetX MNXR97073

3. L-alanine transaminase, EC 2.6.1.2
   2-Oxoglutarate + L-Alanine <-> L-Glutamate + Pyruvate  (cytosol)
   Genes: k141_104_115 or k141_104_40 or k141_73_20
   Rhea 19453, 19454; KEGG R00258; MetaNetX MNXR95698

4. Aspartate transaminase, EC 2.6.1.1
   2-Oxoglutarate + L-Aspartate <-> L-Glutamate + Oxaloacetate  (cytosol)
   Genes: k141_104_115 or k141_104_40 or k141_113_152 or k141_13_20 or k141_40_348 or k141_73_20 or k141_95_61
   Rhea 21824, 21825; KEGG R00355; MetaNetX MNXR96079

5. L-asparaginase, EC 3.5.1.1, 3.5.1.38, 3.5.5.4
   L-Asparagine + H2O -> L-Aspartate + Ammonium  (periplasm)
   Genes: k141_40_204 or k141_51_189
   Rhea 21016, 21017; KEGG R00485; MetaNetX MNXR96056

6. L-asparaginase, EC 3.5.1.1, 3.5.1.38, 3.5.5.4
   L-Asparagine + H2O -> L-Aspartate + Ammonium  (cytosol)
   Genes: k141_104_201 or k141_40_204 or k141_51_189 or k141_79_61
   Rhea 21016, 21017; KEGG R00485; MetaNetX MNXR96056

7. Asparagine synthase (glutamine-hydrolysing), EC 6.3.5.4
   L-Aspartate + ATP + L-Glutamine + H2O -> AMP + L-Asparagine + L-Glutamate + H+ + Diphosphate  (cytosol)
   Genes: k141_104_201 or k141_73_81
   Rhea 12228, 12229; KEGG R00578; MetaNetX MNXR96059

8. Asparagine synthetase, EC 6.3.1.1, 6.3.5.4
   L-Aspartate + ATP + Ammonium -> AMP + L-Asparagine + H+ + Diphosphate  (cytosol)
   Genes: k141_51_189 or k141_61_12 or k141_73_81
   Rhea 11372, 11373; KEGG R00483; MetaNetX MNXR96060

9. L-aspartate oxidase, EC 1.4.3.16, 1.4.3.2
   L-Aspartate + H2O + O2 -> Hydrogen peroxide + Ammonium + Oxaloacetate  (cytosol)
   Genes: k141_104_312
   Rhea 19025, 19026; KEGG R00357; MetaNetX MNXR96088

10. L-aspartase, EC 4.3.1.1
   L-Aspartate -> Fumarate + Ammonium  (cytosol)
   Genes: k141_113_64
   Rhea 16601, 16602; KEGG R00490; MetaNetX MNXR96099

Genes: k141_113_153, k141_51_198, k141_68_3, k141_74_18, k141_104_115, k141_104_40, k141_73_20, k141_104_201, k141_40_204, k141_51_189, k141_79_61, k141_73_81, k141_61_12, k141_104_312, k141_113_64, k141_113_152, k141_13_20, k141_40_348, k141_95_61, k141_74_17

Subsystem: Alanine and Aspartate Metabolism